One subsystem of 2774_or_mb1_mdr_rdr_dp_mb2_lib_bz_fix (JorgeAEP/JorgeEspejel_MasterThesis), a genome-scale metabolic model of an organism or community that the file does not name: 34 reactions and 28 genes.
The model file names no subsystems; reactions are grouped by the subsystem or pathway that their identifiers have in BiGG, VMH, KEGG or MetaCyc, so a group may be only a fragment of its pathway.

1. Acetylglutamate kinase, EC 2.7.2.8
   N-Acetyl-L-glutamate + ATP → N-Acetyl-L-glutamyl 5-phosphate + ADP  (cytosol)
   Genes: LFDGHD_01411

2. N-acetyl-g-glutamyl-phosphate reductase, EC 1.2.1.38
   N-Acetyl-L-glutamate 5-semialdehyde + NADP+ + Phosphate ⇌ N-Acetyl-L-glutamyl 5-phosphate + H+ + NADPH  (cytosol)
   Genes: LFDGHD_01408

3. Acetylornithine deacetylase, EC 3.5.1.14, 3.5.1.16
   N2-Acetyl-L-ornithine + H2O → Acetate + Ornithine  (cytosol)
   Genes: LFDGHD_01013 or LFDGHD_01980 or LFDGHD_01412

4. Ornithine carbamoyltransferase, EC 2.1.3.3
   Carbamoyl phosphate + Ornithine ⇌ L-Citrulline + H+ + Phosphate  (cytosol)
   Genes: LFDGHD_01410

5. Argininosuccinate synthase, EC 6.3.4.5
   L-Aspartate + ATP + L-Citrulline → AMP + N(omega)-(L-Arginino)succinate + H+ + Diphosphate  (cytosol)
   Genes: LFDGHD_00869 or LFDGHD_01407

6. Argininosuccinate lyase, EC 4.3.2.1
   N(omega)-(L-Arginino)succinate ⇌ L-Arginine + Fumarate  (cytosol)
   Genes: LFDGHD_01413

7. Arginine decarboxylase, EC 4.1.1.19
   L-Arginine + H+ → Agmatine + CO2  (cytosol)
   Genes: LFDGHD_04804

8. Agmatinase, EC 3.5.3.11
   Agmatine + H2O → Putrescine + Urea  (cytosol)
   Genes: LFDGHD_04274 or LFDGHD_04640

9. Putrescine acetyltransferase, EC 2.3.1.57
   Acetyl-CoA + Putrescine → N Acetylputrescine + CoA + H+  (cytosol)
   Genes: LFDGHD_03008

10. N acetylputrescine oxygen oxireductase  deaminating, EC 1.4.3.4
   N Acetylputrescine + H2O + O2 → Hydrogen peroxide + N4 Acetylaminobutanal + Ammonium  (cytosol)
   Genes: LFDGHD_02957

11. N4 AcetylaminobutanalNAD oxidoreductase, EC 1.2.1.3
   H2O + N4 Acetylaminobutanal + NAD+ → 4 Acetamidobutanoate + 2 H+ + NADH  (cytosol)
   Genes: LFDGHD_01010 or LFDGHD_01731 or LFDGHD_02564 or LFDGHD_04746

12. Putrescine Transaminase, EC 2.6.1.29, 2.6.1.82
   2-Oxoglutarate + Putrescine → 4-Aminobutanal + L-Glutamate  (cytosol)
   Genes: LFDGHD_02774

13. Aminobutyraldehyde dehydrogenase, EC 1.2.1.-, 1.2.1.19, 1.2.1.3
   4-Aminobutanal + H2O + NAD+ → 4-Aminobutanoate + 2 H+ + NADH  (cytosol)
   Genes: LFDGHD_01010 or LFDGHD_01731 or LFDGHD_02564

14. 4-aminobutyrate transaminase, EC 2.6.1.19
   4-Aminobutanoate + 2-Oxoglutarate → L-Glutamate + Succinic semialdehyde  (cytosol)
   Genes: LFDGHD_02774

15. Acetylornithine transaminase, EC 2.6.1.11
   N2-Acetyl-L-ornithine + 2-Oxoglutarate ⇌ N-Acetyl-L-glutamate 5-semialdehyde + L-Glutamate  (cytosol)
   Genes: LFDGHD_01409 or LFDGHD_02774

16. Ornithine transaminase, EC 2.6.1.13
   2-Oxoglutarate + Ornithine ⇌ L-Glutamate 5-semialdehyde + L-Glutamate  (cytosol)
   Genes: LFDGHD_01409 or LFDGHD_02774

17. L-glutamate 5-semialdehyde dehydratase (spontaneous)
   L-Glutamate 5-semialdehyde → 1-Pyrroline-5-carboxylate + H2O + H+  (cytosol)
   Genes: none (spontaneous)

18. 1-pyrroline-5-carboxylate dehydrogenase, EC 1.2.1.88, 1.5.1.12
   1-Pyrroline-5-carboxylate + 2 H2O + NAD+ → L-Glutamate + H+ + NADH  (cytosol)
   Genes: LFDGHD_04870

19. Pyrroline-5-carboxylate reductase, EC 1.5.1.2
   1-Pyrroline-5-carboxylate + 2 H+ + NADPH → NADP+ + L-Proline  (cytosol)
   Genes: LFDGHD_00659

20. PROR
   L-Proline ⇌ D-Proline  (cytosol)
   Genes: LFDGHD_03738

21. Pyrroline-5-carboxylate reductase(nadh), EC 1.5.1.2, 1.5.99.8
   1-Pyrroline-5-carboxylate + 2 H+ + NADH → NAD+ + L-Proline  (cytosol)
   Genes: LFDGHD_00659

22. Spermidine synthase, EC 2.5.1.16
   S-Adenosylmethioninamine + Putrescine → 5-Methylthioadenosine + H+ + Spermidine  (cytosol)

23. Methylthioadenosine nucleosidase, EC 3.2.2.16, 3.2.2.9
   5-Methylthioadenosine + H2O → 5-Methylthio-D-ribose + Adenine  (cytosol)
   Genes: LFDGHD_03552

24. 5-methylthioribose kinase, EC 2.7.1.100
   5-Methylthio-D-ribose + ATP → 5-Methylthio-5-deoxy-D-ribose 1-phosphate + ADP + H+  (cytosol)

25. 5-methylthioribose-1-phosphate isomerase, EC 5.3.1.23
   5-Methylthio-5-deoxy-D-ribose 1-phosphate ⇌ 5-Methylthio-5-deoxy-D-ribulose 1-phosphate  (cytosol)

26. Arginine deiminase, EC 3.5.3.6
   L-Arginine + H2O → L-Citrulline + Ammonium  (cytosol)
   Genes: LFDGHD_00440

27. Arginine racemase
   L-Arginine ⇌ D-Arginine  (cytosol)

28. L Arginine pyruvate transaminase, EC 2.6.1.84
   L-Arginine + Pyruvate ⇌ 2-Oxoarginine + L-Alanine  (cytosol)

29. Adenosylmethionine decarboxylase, EC 4.1.1.50
   S-Adenosyl-L-methionine + H+ → S-Adenosylmethioninamine + CO2  (cytosol)

30. Carbamoyl-phosphate synthase (glutamine-hydrolysing), EC 6.3.5.5
   2 ATP + L-Glutamine + H2O + Bicarbonate → 2 ADP + Carbamoyl phosphate + L-Glutamate + 2 H+ + Phosphate  (cytosol)
   Genes: LFDGHD_01665 or LFDGHD_03203 or (LFDGHD_01665 and LFDGHD_03203) or LFDGHD_01665

31. L hydroxyproline reductase  NAD, EC 1.5.1.12, 1.5.1.2
   L 1 Pyrroline 3 hydroxy 5 carboxylate + 2 H+ + NADH → Trans 4 Hydroxy L proline + NAD+  (cytosol)
   Genes: LFDGHD_00659

32. L hydroxyproline reductase  NADP, EC 1.5.1.12, 1.5.1.2
   L 1 Pyrroline 3 hydroxy 5 carboxylate + 2 H+ + NADPH ⇌ Trans 4 Hydroxy L proline + NADP+  (cytosol)
   Genes: LFDGHD_00659

33. L-1-pyrroline-3-hydroxy-5-carboxylate dehydrogenase, EC 1.2.1.88, 1.5.1.12
   L 1 Pyrroline 3 hydroxy 5 carboxylate + 2 H2O + NAD+ → L erythro 4 Hydroxyglutamate + H+ + NADH  (cytosol)

34. L erythro 4 Hydroxyglutamate2 oxoglutarate aminotransferase, EC 2.6.1.23
   2-Oxoglutarate + L erythro 4 Hydroxyglutamate → 4 Hydroxy 2 oxoglutarate + L-Glutamate  (cytosol)
   Genes: LFDGHD_04321

Subsystem: Arginine and proline metabolism